STM_v1_0 (opencobra/m_model_collection): Purine and Pyrimidine Biosynthesis
Organism: Salmonella enterica subsp. enterica serovar Typhimurium str. LT2
25 reactions and 23 genes.
The model file names no subsystems; reactions are grouped by the subsystem or pathway that their identifiers have in BiGG, VMH, KEGG or MetaCyc, so a group may be only a fragment of its pathway.

reaction | equation | compartment | EC | gene rule | PMID
phosphoribosylaminoimidazole carboxylase mutase rxn | 5-amino-1-5-phospho-D-ribosyl-imidazole-4-carboxylate <=> 5-phosphoribosyl-5-carboxyaminoimidazole | cytosol | 5.4.99.18 | purE | -
aspartate carbamoyltransferase | Carbamoyl-phosphate + L-Aspartate => Phosphate + H + N-Carbamoyl-L-aspartate | cytosol | 2.1.3.2 | pyrI and pyrB | -
dihydroorotase | H2O + S-Dihydroorotate <=> H + N-Carbamoyl-L-aspartate | cytosol | 3.5.2.3 | pyrC | -
CTP synthase glutamine | H2O + UTP + L-Glutamine + ATP => L-Glutamate + Phosphate + CTP + 2 H + ADP | cytosol | 6.3.4.2 | pyrG | -
dihydoorotic acid dehydrogenase quinone8 | S-Dihydroorotate + Ubiquinone-8 => Orotate + Ubiquinol-8 | cytosol | - | pyrD | -
orotate phosphoribosyltransferase | Diphosphate + Orotidine-5-phosphate <=> Orotate + 5-Phospho-alpha-D-ribose-1-diphosphate | cytosol | 2.4.2.10 | pyrE | -
glutamine phosphoribosyldiphosphate amidotransferase | H2O + 5-Phospho-alpha-D-ribose-1-diphosphate + L-Glutamine => Diphosphate + L-Glutamate + 5-Phospho-beta-D-ribosylamine | cytosol | 2.4.2.14 | purF | -
phosphoribosylglycinamide synthase | ATP + 5-Phospho-beta-D-ribosylamine + Glycine <=> Phosphate + N1-5-Phospho-D-ribosyl-glycinamide + ADP + H | cytosol | 6.3.4.13 | purD | -
phosphoribosylglycinamide formyltransferase | N1-5-Phospho-D-ribosyl-glycinamide + 10-Formyltetrahydrofolate <=> H + N2-Formyl-N1-5-phospho-D-ribosyl-glycinamide + 5-6-7-8-Tetrahydrofolate | cytosol | 2.1.2.2 | purN | -
phosphoribosylformylglycinamidine synthase | H2O + L-Glutamine + ATP + N2-Formyl-N1-5-phospho-D-ribosyl-glycinamide => L-Glutamate + 2-Formamido-N1-5-phospho-D-ribosyl-acetamidine + H + ADP + Phosphate | cytosol | 6.3.5.3 | purG | -
phosphoribosylaminoimidazole synthase | 2-Formamido-N1-5-phospho-D-ribosyl-acetamidine + ATP => Phosphate + 2 H + ADP + 5-amino-1-5-phospho-D-ribosyl-imidazole | cytosol | 6.3.3.1 | STM2499.S | -
phosphoribosylaminoimidazole carboxylase | ATP + 5-amino-1-5-phospho-D-ribosyl-imidazole + Bicarbonate => Phosphate + H + ADP + 5-phosphoribosyl-5-carboxyaminoimidazole | cytosol | 6.3.4.18 | purK | -
phosphoribosylaminoimidazolecarboxamide formyltransferase | 5-Amino-1-5-Phospho-D-ribosyl-imidazole-4-carboxamide + 10-Formyltetrahydrofolate <=> 5-Formamido-1-5-phospho-D-ribosyl-imidazole-4-carboxamide + 5-6-7-8-Tetrahydrofolate | cytosol | 2.1.2.3 | purH | -
IMP cyclohydrolase | H2O + IMP <=> 5-Formamido-1-5-phospho-D-ribosyl-imidazole-4-carboxamide | cytosol | 2.1.2.3, 3.5.4.10 | purH | -
GAR transformylase T | ATP + N1-5-Phospho-D-ribosyl-glycinamide + Formate => Phosphate + H + ADP + N2-Formyl-N1-5-phospho-D-ribosyl-glycinamide | cytosol | 2.1.2, 2.1.2.- | purT | -
dihydroorotic acid menaquinone 8 | Menaquinone-8 + S-Dihydroorotate => Orotate + Menaquinol-8 | cytosol | - | pyrD | -
orotidine 5 phosphate decarboxylase | H + Orotidine-5-phosphate => CO2 + UMP | cytosol | 4.1.1.23 | pyrF | -
phosphoribosylaminoimidazolesuccinocarboxamide synthase | 5-amino-1-5-phospho-D-ribosyl-imidazole-4-carboxylate + ATP + L-Aspartate => Phosphate + S-2-5-Amino-1-5-phospho-D-ribosyl-imidazole-4-carboxamidosuccinate + ADP + H | cytosol | 6.3.2.6 | purC | -
adenylosuccinate lyase | S-2-5-Amino-1-5-phospho-D-ribosyl-imidazole-4-carboxamidosuccinate <=> Fumarate + 5-Amino-1-5-Phospho-D-ribosyl-imidazole-4-carboxamide | cytosol | 4.3.2.2 | purB | -
adenylsuccinate lyase | N6-1-2-Dicarboxyethyl-AMP <=> Fumarate + AMP | cytosol | 4.3.2.2 | purB | -
Aminoimidazole riboside kinase | ATP + Aminoimidazole-riboside => H + ADP + 5-amino-1-5-phospho-D-ribosyl-imidazole | cytosol | - | STM4066 | -
adenylosuccinate synthase | GTP + L-Aspartate + IMP => N6-1-2-Dicarboxyethyl-AMP + Phosphate + 2 H + GDP | cytosol | 6.3.4.4 | purA | -
GMP reductase | GMP + Nicotinamide-adenine-dinucleotide-phosphate--reduced + 2 H => IMP + Nicotinamide-adenine-dinucleotide-phosphate + Ammonium | cytosol | 1.7.1.7 | guaC | -
IMP dehydrogenase | H2O + Nicotinamide-adenine-dinucleotide + IMP => Xanthosine-5-phosphate + H + Nicotinamide-adenine-dinucleotide--reduced | cytosol | 1.1.1.205 | guaB | -
GMP synthase | H2O + Xanthosine-5-phosphate + L-Glutamine + ATP => Diphosphate + L-Glutamate + 2 H + GMP + AMP | cytosol | 6.3.5.2 | guaA | -

Genes: purB, purA, purH, purK, purE, pyrI, pyrB, pyrG, pyrD, pyrC, purN, purT, purF, guaC, guaA, guaB, pyrF, pyrE, purD, STM2499.S, purC, purG, STM4066